Aminobenzoate degradation in Escherichia coli KTE51
Subsystem of AGORA2 Escherichia coli KTE51, a genome-scale metabolic model of Escherichia coli KTE51, version 2.01. It holds 4 reactions and 5 genes.

- 4-hydroxybenzoate + H+ <=> CO2 + Phenol in the cytosol. 4 hydroxybenzoate carboxy lyase phenol forming, encoded by A1SA_RS15410.
- 4-nitrophenyl phosphate(2-) + H2O => H+ + phosphate + 4-Hydroxynitrobenzene, p-Nitrophenol in the cytosol. 4-Nitrophenyl phosphate phosphohydrolase (EC 3.1.3.1, 3.1.3.2, 3.1.3.41), encoded by WP_000814403.1 or A1SA_RS12235.
- anthranilate + ATP <=> N-Adenylylanthranilate + Diphosphate in the cytosol. ATP:anthranilate N-adenylyltransferase, encoded by A1SA_RS13350.
- Benzamide + H2O => benzoate + Ammonium in the cytosol. Acylamide aminohydrolase (EC 3.5.1.4), encoded by A1SA_RS12855.